Pantothenate and CoA biosynthesis in an organism or community that the file does not name
Subsystem of FNEF8-bin_25_2_model_KBase_model (celawson87/reverseEcology), a genome-scale metabolic model of an organism or community that the file does not name. It holds 11 reactions and 9 genes.
The model file names no subsystems; reactions are grouped by the subsystem or pathway that their identifiers have in BiGG, VMH, KEGG or MetaCyc, so a group may be only a fragment of its pathway.

- H2O + ACP → 2 H+ + Phosphopantetheine + apo-ACP in the cytosol_0. [Acyl-carrier-protein] 4'-pantetheine-phosphohydrolase (EC 3.1.4.14), encoded by FNEF8-bin_25_2.CDS.7686.
- ATP + Phosphopantetheine ⇌ PPi + Dephospho-CoA in the cytosol_0. ATP:pantetheine-4'-phosphate adenylyltransferase (EC 2.7.7.3), encoded by FNEF8-bin_25_2.CDS.5456.
- ATP + Dephospho-CoA → ADP + CoA + H+ in the cytosol_0. ATP:dephospho-CoA 3'-phosphotransferase (EC 2.7.1.24), encoded by FNEF8-bin_25_2.CDS.7256.
- ATP + PAN ⇌ ADP + H+ + 4-phosphopantothenate in the cytosol_0. ATP:pantothenate 4'-phosphotransferase (EC 2.7.1.33), encoded by FNEF8-bin_25_2.CDS.6642.
- CTP + L-Cysteine + 4-phosphopantothenate → PPi + CMP + 2 H+ + (R)-4'-Phosphopantothenoyl-L-cysteine in the cytosol_0. 4 Phosphopantothenate L cysteine ligase (EC 6.3.2.5), encoded by FNEF8-bin_25_2.CDS.7813.
- H+ + (R)-4'-Phosphopantothenoyl-L-cysteine → CO2 + Phosphopantetheine in the cytosol_0. N-[(R)-4'-Phosphopantothenoyl]-L-cysteine carboxy-lyase (EC 4.1.1.36), encoded by (FNEF8-bin_25_2.CDS.7813) and (FNEF8-bin_25_2.CDS.7813).
- ATP + L-Cysteine + 4-phosphopantothenate → PPi + AMP + 2 H+ + (R)-4'-Phosphopantothenoyl-L-cysteine in the cytosol_0. 4 Phosphopantothenate L cysteine ligase (EC 6.3.2.5, 6.3.2.51), encoded by FNEF8-bin_25_2.CDS.7813.
- NADP + Pantoate ⇌ NADPH + H+ + 2-Dehydropantoate in the cytosol_0. Pantoate NADP 2 oxidoreductase (EC 1.1.1.169), encoded by FNEF8-bin_25_2.CDS.7001.
- H2O + 3-Methyl-2-oxobutanoate + 5-10-Methylenetetrahydrofolate ⇌ Tetrahydrofolate + 2-Dehydropantoate in the cytosol_0. 5 10 Methylenetetrahydrofolate 3 methyl 2 oxobutanoate hydroxymethyltransferase (EC 2.1.2.11), encoded by ((FNEF8-bin_25_2.CDS.9125)) or ((FNEF8-bin_25_2.CDS.9076)).
- NADPH + H+ + ALCTT ⇌ NADP + 2,3-Dihydroxy-isovalerate in the cytosol_0. 2,3-Dihydroxy-3-methylbutanoate:NADP+ oxidoreductase (isomerizing) (EC 1.1.1.86), encoded by ((FNEF8-bin_25_2.CDS.7001)) or ((FNEF8-bin_25_2.CDS.7001)).
- 2,3-Dihydroxy-isovalerate → H2O + 3-Methyl-2-oxobutanoate in the cytosol_0. 2,3-Dihydroxy-3-methylbutanoate hydro-lyase (EC 4.2.1.9), encoded by FNEF8-bin_25_2.CDS.7004.

Genes: FNEF8-bin_25_2.CDS.7813, FNEF8-bin_25_2.CDS.7004, FNEF8-bin_25_2.CDS.7256, FNEF8-bin_25_2.CDS.5456, FNEF8-bin_25_2.CDS.7686, FNEF8-bin_25_2.CDS.6642, FNEF8-bin_25_2.CDS.7001, FNEF8-bin_25_2.CDS.9125, FNEF8-bin_25_2.CDS.9076